Helicobacter_pylori_26695_GCF_000307795.1 (wupeng1998/PEAR): Fatty Acid Degradation
Organism: Helicobacter pylori 26695
6 reactions and 1 gene.
The model file names no subsystems; reactions are grouped by the subsystem or pathway that their identifiers have in BiGG, VMH, KEGG or MetaCyc, so a group may be only a fragment of its pathway.

- CoA + 3-oxo-myristoyl-coa <=> Acetyl-CoA + Dodecanoyl-CoA + 2 H+ in the cytosol. X, encoded by WP_001006979.1.
- CoA + 3-oxo-dodecanoyl-coa <=> Acetyl-CoA + Decanoyl-CoA in the cytosol. X, encoded by WP_001006979.1.
- CoA + 3-Oxohexanoyl-CoA|3-Ketohexanoyl-CoA <=> Acetyl-CoA + Butanoyl-CoA + H+ in the cytosol. X, encoded by WP_001006979.1.
- CoA + 3-oxo-palmitoyl-coa <=> Acetyl-CoA + Myristoyl-CoA in the cytosol. X, encoded by WP_001006979.1.
- CoA + 3-oxo-octanoyl-coa <=> Acetyl-CoA + 4 H+ + Hexacosanoyl-CoA in the cytosol. X, encoded by WP_001006979.1.
- CoA + 3-oxo-dodecanoyl-coa => Acetyl-CoA + Octanoyl-CoA in the cytosol. X, encoded by WP_001006979.1.